AGORA2 Klebsiella pneumoniae VAKPC252: Butanoate metabolism
Organism: Klebsiella pneumoniae VAKPC252
15 reactions and 27 genes.
Reactions are grouped by the subsystem they have in other AGORA2 strains.

reaction | equation | compartment | EC | gene rule | PMID
ACACCTr: Acetyl-CoA:acetoacetyl-CoA transferase, reversible | Acetoacetyl-CoA + Acetate <=> Acetoacetate + Acetyl-CoA | cytoplasm | 2.8.3.8 | HK40_RS23745 and HK40_RS23745 | -
BDH: (R)-3-Hydroxybutanoate:NAD+ oxidoreductase | (R)-3-hydroxybutyrate + Nicotinamide adenine dinucleotide <=> Acetoacetate + proton + Nicotinamide adenine dinucleotide - reduced | cytoplasm | 1.1.1.30 | HK40_RS01385 or HK40_RS19215 or WP_002908202.1 | -
ACTNDH: acetoin dehydrogenase complex | (R)-Acetoin + Coenzyme A + Nicotinamide adenine dinucleotide <=> Acetaldehyde + Acetyl-CoA + proton + Nicotinamide adenine dinucleotide - reduced | cytoplasm | 2.3.1.190 | HK40_RS20820 and HK40_RS20810 and HK40_RS20815 and unknown gene | -
BUTCTr: Acetyl-CoA:butyrate-CoA transferase, reversible | Acetate + Butanoyl-CoA <=> Acetyl-CoA + Butyrate | cytoplasm | 2.8.3.8 | HK40_RS23745 and HK40_RS23745 | -
ACLDC: acetolactate decarboxylase | (S)-2-Acetolactate + proton => (R)-Acetoin + Carbon dioxide | cytoplasm | 4.1.1.5 | WP_002908205.1 or HK40_RS01395 | -
BTDD_RR: R R butanediol dehydrogenase | R R 2 3 Butanediol + Nicotinamide adenine dinucleotide <=> (R)-Acetoin + proton + Nicotinamide adenine dinucleotide - reduced | cytoplasm | 1.1.1.4 | HK40_RS01405 | -
GLUTACCOACL: Glutaconyl-1-CoA carboxy-lyase | Glutaconoyl-CoA <=> crotonoyl-CoA(4-) + Carbon dioxide | cytoplasm | - | WP_004159719.1 | -
ACOAD1: acyl-CoA dehydrogenase (butanoyl-CoA) | crotonoyl-CoA(4-) + proton + Nicotinamide adenine dinucleotide - reduced <=> Butanoyl-CoA + Nicotinamide adenine dinucleotide | cytoplasm | 1.3.8.1 | HK40_RS08650 or HK40_RS25015 | -
ACOAD1fi: acyl-CoA dehydrogenase (butanoyl-CoA) | Butanoyl-CoA + Flavin adenine dinucleotide oxidized => crotonoyl-CoA(4-) + Flavin adenine dinucleotide reduced | cytoplasm | - | WP_004152018.1 or WP_004151338.1 or HK40_RS15905 or HK40_RS15915 | -
GLUTCOADH2: glutaryl-CoA dehydrogenase | Flavin adenine dinucleotide oxidized + glutaryl-CoA(5-) + proton => crotonoyl-CoA(4-) + Carbon dioxide + Flavin adenine dinucleotide reduced | cytoplasm | 1.3.8.6 | - | -
MALDDH: malate decarboxylating oxidoreductase (decarboxylating) | D-Malate + Nicotinamide adenine dinucleotide => Carbon dioxide + Nicotinamide adenine dinucleotide - reduced + Pyruvate | cytoplasm | 1.1.1.83 | (HK40_RS14865 or HK40_RS03625) and (HK40_RS14865 or HK40_RS03625) | -
PHPB2i: acetoacetyl-CoA reductase reversible | Acetoacetyl-CoA + proton + Nicotinamide adenine dinucleotide phosphate - reduced => (S)-3-hydroxybutanoyl-CoA(4-) + Nicotinamide adenine dinucleotide phosphate | cytoplasm | - | WP_004151181.1 or HK40_RS01375 or WP_004151181.1 or HK40_RS01375 | -
3HBCOAE: (S)-3-Hydroxybutanoyl-coa[c] 3-epimerase | (S)-3-hydroxybutanoyl-CoA(4-) <=> (R)-3-hydroxybutanoyl-CoA(4-) | cytoplasm | 5.1.2.3 | HK40_RS19500 or HK40_RS20775 or HK40_RS20775 or HK40_RS19500 | -
SSALxr: succinate-semialdehyde dehydrogenase (NAD), reversible | Water + Nicotinamide adenine dinucleotide + Succinic semialdehyde <=> 2 proton + Nicotinamide adenine dinucleotide - reduced + Succinate | cytoplasm | 1.2.1.16, 1.2.1.24 | HK40_RS21430 or HK40_RS21805 or WP_004146794.1 | -
SSALyr: succinate-semialdehyde dehydrogenase (NADP), reversible | Water + Nicotinamide adenine dinucleotide phosphate + Succinic semialdehyde <=> 2 proton + Nicotinamide adenine dinucleotide phosphate - reduced + Succinate | cytoplasm | 1.2.1.16 | HK40_RS02945 | -